One subsystem of AGORA2 Erysipelotrichaceae nov ERR1204057, a genome-scale metabolic model of Erysipelotrichaceae nov ERR1204057, version 2.01: 40 reactions and 24 genes.

1. Adenylate Kinase, EC 2.7.4.3
   AMP + ATP ⇌ 2 ADP  (cytosol)
   Genes: ERR1204057.contigs.RAST.CDS.2829

2. ADPribose Diphosphatase, EC 3.6.1.13
   ADPribose + H2O → AMP + 2 H+ + alpha-D-Ribose 5-phosphate  (cytosol)
   Genes: ERR1204057.contigs.RAST.CDS.1285 or ERR1204057.contigs.RAST.CDS.2574

3. Adenylosuccinate Synthase, EC 6.3.4.4
   L-aspartate + GTP + IMP → N6-(1,2-Dicarboxyethyl)-AMP + GDP + 2 H+ + phosphate  (cytosol)
   Genes: ERR1204057.contigs.RAST.CDS.1599

4. 3, 5-Bisphosphate Nucleotidase, EC 3.1.3.7, 3.1.3.97
   H2O + adenosine 3,5-bismonophosphate(4-) → AMP + phosphate  (cytosol)

5. ATPcytidine 5-Phosphotransferase, EC 2.7.1.213, 2.7.1.48
   ATP + Cytidine → ADP + CMP + H+  (cytosol)
   Genes: ERR1204057.contigs.RAST.CDS.1270

6. cytidine kinase (GTP), EC 2.7.1.213, 2.7.1.48
   Cytidine + GTP → CMP + GDP + H+  (cytosol)
   Genes: ERR1204057.contigs.RAST.CDS.1270

7. ITPcytidine 5-phosphotransferase, EC 2.7.4.14
   Cytidine + ITP(3-) → CMP + H+ + IDP(3-)  (cytosol)
   Genes: ERR1204057.contigs.RAST.CDS.2467 or ERR1204057.contigs.RAST.CDS.2438

8. Cytidylate Kinase (CMP), EC 2.7.4.14, 2.7.4.25
   ATP + CMP ⇌ ADP + CDP  (cytosol)
   Genes: ERR1204057.contigs.RAST.CDS.2438 or ERR1204057.contigs.RAST.CDS.2467

9. Nucleoside-Diphosphate Kinase (ATP:CDP), EC 2.7.4.6
   ATP + CDP ⇌ ADP + CTP  (cytosol)

10. ribonucleoside-triphosphate reductase (CTP), EC 1.17.4.2
   CTP + Reduced thioredoxin → dCTP + H2O + Oxidized thioredoxin  (cytosol)
   Genes: ERR1204057.contigs.RAST.CDS.370 or ERR1204057.contigs.RAST.CDS.388

11. Ribonucleoside-Diphosphate Reductase (CDP), EC 1.17.4.1
   CDP + Reduced thioredoxin → dCDP + H2O + Oxidized thioredoxin  (cytosol)
   Genes: unknown genes and ERR1204057.contigs.RAST.CDS.307

12. Cytidylate Kinase (dCMP), EC 2.7.4.13, 2.7.4.14, 2.7.4.25
   ATP + dCMP ⇌ ADP + dCDP  (cytosol)
   Genes: ERR1204057.contigs.RAST.CDS.2438 or ERR1204057.contigs.RAST.CDS.2467

13. Deoxyguanylate Kinase (dGMP:ATP), EC 2.7.4.12, 2.7.4.13, 2.7.4.8
   ATP + dGMP ⇌ ADP + dGDP  (cytosol)
   Genes: ERR1204057.contigs.RAST.CDS.1347

14. Deoxyuridine Kinase (ATP:Deoxyuridine), EC 2.7.1.145, 2.7.1.21
   ATP + Deoxyuridine → ADP + dUMP + H+  (cytosol)
   Genes: ERR1204057.contigs.RAST.CDS.1186

15. Thymidylate Synthase, EC 2.1.1.45
   dUMP + 5,10-Methylenetetrahydrofolate → 7,8-Dihydrofolate + dTMP  (cytosol)
   Genes: ERR1204057.contigs.RAST.CDS.1832

16. DTMP Kinase, EC 2.7.4.12, 2.7.4.13, 2.7.4.9
   ATP + dTMP → ADP + dTDP  (cytosol)
   Genes: ERR1204057.contigs.RAST.CDS.2187

17. Nucleoside-Diphosphate Kinase (ATP:dTDP), EC 2.7.4.6
   ATP + dTDP ⇌ ADP + dTTP  (cytosol)

18. Deoxyuridine Phosphorylase, EC 2.4.2.1, 2.4.2.2, 2.4.2.3, 2.4.2.4
   Deoxyuridine + phosphate ⇌ 2-Deoxy-D-ribose 1-phosphate + uracil  (cytosol)
   Genes: ERR1204057.contigs.RAST.CDS.409 or ERR1204057.contigs.RAST.CDS.2686

19. hypoxanthine dehydrogenase, EC 1.17.1.4
   H2O + Hypoxanthine + NAD+ → H+ + NADH + Xanthine  (cytosol)
   Genes: ERR1204057.contigs.RAST.CDS.2822 or ERR1204057.contigs.RAST.CDS.2823

20. Purine-Nucleoside Phosphorylase (Xanthosine), EC 2.4.2.-, 2.4.2.1
   phosphate + xanthosine ⇌ alpha-D-Ribose 1-phosphate + Xanthine  (cytosol)
   Genes: ERR1204057.contigs.RAST.CDS.409

21. Purine-Nucleoside Phosphorylase (Adenosine), EC 2.4.2.1
   Adenosine + phosphate ⇌ Adenine + alpha-D-Ribose 1-phosphate  (cytosol)
   Genes: ERR1204057.contigs.RAST.CDS.409

22. IMP Dehydrogenase, EC 1.1.1.205
   H2O + IMP + NAD+ → H+ + NADH + Xanthosine 5-phosphate  (cytosol)
   Genes: ERR1204057.contigs.RAST.CDS.540

23. GMP Synthase, EC 6.3.5.2
   ATP + L-glutamine + H2O + Xanthosine 5-phosphate → AMP + L-glutamate + GMP + 2 H+ + Diphosphate  (cytosol)
   Genes: ERR1204057.contigs.RAST.CDS.1600

24. Guanylate Kinase (GMP:ATP), EC 2.7.4.8
   ATP + GMP ⇌ ADP + GDP  (cytosol)
   Genes: ERR1204057.contigs.RAST.CDS.1347

25. guanylate kinase (GMPdATP), EC 2.7.4.8
   dATP + GMP ⇌ dADP + GDP  (cytosol)
   Genes: ERR1204057.contigs.RAST.CDS.1347

26. ATP:AMP Phosphotransferase Ec:2.7.4.11
   ATP + dAMP(2-) ⇌ ADP + dADP  (cytosol)
   Genes: ERR1204057.contigs.RAST.CDS.2829

27. Nucleoside-Diphosphate Kinase (ATP:GDP), EC 2.7.4.6
   ATP + GDP ⇌ ADP + GTP  (cytosol)

28. Nucleoside-Diphosphate Kinase (ATP:UDP), EC 2.7.4.6
   ATP + UDP ⇌ ADP + UTP  (cytosol)

29. CTP Synthase (NH3), EC 6.3.4.2
   ATP + Ammonium + UTP → ADP + CTP + 2 H+ + phosphate  (cytosol)
   Genes: ERR1204057.contigs.RAST.CDS.419

30. UTPcytidine 5-phosphotransferase, EC 2.7.1.48
   Cytidine + UTP → CMP + H+ + UDP  (cytosol)
   Genes: ERR1204057.contigs.RAST.CDS.1270

31. ribonucleoside-triphosphate reductase (UTP), EC 1.17.4.2
   Reduced thioredoxin + UTP → dUTP + H2O + Oxidized thioredoxin  (cytosol)
   Genes: ERR1204057.contigs.RAST.CDS.388 or ERR1204057.contigs.RAST.CDS.370

32. Ribonucleoside-Diphosphate Reductase (ADP), EC 1.17.4.1
   ADP + Reduced thioredoxin → dADP + H2O + Oxidized thioredoxin  (cytosol)
   Genes: ERR1204057.contigs.RAST.CDS.307 and unknown genes

33. Ribonucleoside-Diphosphate Reductase (GDP), EC 1.17.4.1
   GDP + Reduced thioredoxin → dGDP + H2O + Oxidized thioredoxin  (cytosol)
   Genes: ERR1204057.contigs.RAST.CDS.307 and unknown genes

34. Ribonucleoside-Diphosphate Reductase (UDP), EC 1.17.4.1
   Reduced thioredoxin + UDP → dUDP + H2O + Oxidized thioredoxin  (cytosol)
   Genes: unknown genes and ERR1204057.contigs.RAST.CDS.307

35. ribonucleoside-triphosphate reductase (ATP), EC 1.17.4.2
   ATP + Reduced thioredoxin → dATP + H2O + Oxidized thioredoxin  (cytosol)
   Genes: ERR1204057.contigs.RAST.CDS.388 or ERR1204057.contigs.RAST.CDS.370

36. ribonucleoside-triphosphate reductase (GTP), EC 1.17.4.2
   GTP + Reduced thioredoxin → dGTP + H2O + Oxidized thioredoxin  (cytosol)
   Genes: ERR1204057.contigs.RAST.CDS.370 or ERR1204057.contigs.RAST.CDS.388

37. Nucleoside triphosphate tripolyhydrolase, EC 3.1.5.1
   dGTP + H2O → Deoxyguanosine + triphosphate(5-)  (cytosol)
   Genes: ERR1204057.contigs.RAST.CDS.2488 or ERR1204057.contigs.RAST.CDS.1743 or ERR1204057.contigs.RAST.CDS.745

38. adenylate kinase (Inorganic triphosphate), EC 2.7.4.3
   AMP + triphosphate(5-) ⇌ ADP + Diphosphate  (cytosol)
   Genes: ERR1204057.contigs.RAST.CDS.2829

39. Thymidine Kinase (ATP:Thymidine), EC 2.7.1.145, 2.7.1.21
   ATP + Thymidine → ADP + dTMP + H+  (cytosol)
   Genes: ERR1204057.contigs.RAST.CDS.1186

40. UMP Kinase, EC 2.7.4.14, 2.7.4.22, 2.7.4.4
   ATP + UMP ⇌ ADP + UDP  (cytosol)

Subsystem: Nucleotide interconversion